A KEGG organism pathway
Organism: Tahibacter amnicola (Prokaryotes > Bacteria > other Gammaproteobacteria > Tahibacter) (part 1 of 2)
Genes are placed on KEGG's reference pathway by orthology. The organism may not use every step.

[Reaction sequence 1]
1. Oxaloacetate + Propanoyl-CoA <=> 2-Methylcitrate. 2-Methylcitrate + CoA <=> Propanoyl-CoA + Oxaloacetate + H2O (R00931, EC 2.3.3.5). Catalysed by 2-methylcitrate synthase: prpC (N4264_21775).
2. 2-Methylcitrate <=> 2-Methyl-trans-aconitate. 2-Methylcitrate <=> 2-Methyl-trans-aconitate + H2O (R11263, EC 4.2.1.117). Catalysed by 2-methylcitrate dehydratase (2-methyl-trans-aconitate forming): acnD (N4264_13280).
3. 2-Methyl-trans-aconitate <=> (Z)-But-2-ene-1,2,3-tricarboxylate (R11264, EC 5.3.3.-). Catalysed by 2-methylaconitate isomerase: prpF (N4264_13285).
4. (Z)-But-2-ene-1,2,3-tricarboxylate <=> (2S,3R)-3-Hydroxybutane-1,2,3-tricarboxylate. (2S,3R)-3-Hydroxybutane-1,2,3-tricarboxylate <=> (Z)-But-2-ene-1,2,3-tricarboxylate + H2O (R04425, EC 4.2.1.99). Catalysed by aconitate hydratase A / 2-methylisocitrate dehydratase: acnA (N4264_10410).
5. (2S,3R)-3-Hydroxybutane-1,2,3-tricarboxylate <=> Succinate. (2S,3R)-3-Hydroxybutane-1,2,3-tricarboxylate <=> Pyruvate + Succinate (R00409, EC 4.1.3.30). Catalysed by isocitrate/methylisocitrate lyase: aceA (N4264_02355); methylisocitrate lyase: prpB (N4264_21785).
6. Succinate <=> Fumarate. Quinone + Succinate <=> Hydroquinone + Fumarate (R02164, EC 1.3.5.1). Catalysed by succinate dehydrogenase flavoprotein subunit: sdhA (N4264_18315); succinate dehydrogenase iron-sulfur subunit: N4264_18305; succinate dehydrogenase cytochrome b subunit: sdhC (N4264_18325); succinate dehydrogenase membrane anchor subunit: sdhD (N4264_18320).
7. Fumarate <=> (S)-Malate. (S)-Malate <=> Fumarate + H2O (R01082, EC 4.2.1.2). Catalysed by fumarate hydratase, class I: N4264_18425; fumarate hydratase, class II: N4264_12435.
8. (S)-Malate <=> Oxaloacetate. (S)-Malate + NAD+ <=> Oxaloacetate + NADH + H+ (R00342, EC 1.1.1.37). Catalysed by malate dehydrogenase: N4264_21790.

[Reaction sequence 2]
1. beta-D-Glucose 6-phosphate <=> D-Glucono-1,5-lactone 6-phosphate. beta-D-Glucose 6-phosphate + NADP+ <=> D-Glucono-1,5-lactone 6-phosphate + NADPH + H+ (R02736, EC 1.1.1.363, 1.1.1.49). Catalysed by glucose-6-phosphate 1-dehydrogenase: zwf (N4264_04780).
2. D-Glucono-1,5-lactone 6-phosphate <=> 6-Phospho-D-gluconate. D-Glucono-1,5-lactone 6-phosphate + H2O <=> 6-Phospho-D-gluconate (R02035, EC 3.1.1.31). Catalysed by 6-phosphogluconolactonase: pgl (N4264_04785).
3. 6-Phospho-D-gluconate <=> 2-Dehydro-3-deoxy-6-phospho-D-gluconate. 6-Phospho-D-gluconate <=> 2-Dehydro-3-deoxy-6-phospho-D-gluconate + H2O (R02036, EC 4.2.1.12). Catalysed by phosphogluconate dehydratase: edd (N4264_04790).
4. 2-Dehydro-3-deoxy-6-phospho-D-gluconate <=> D-Glyceraldehyde 3-phosphate + Pyruvate (R05605, EC 4.1.2.14). Catalysed by 2-dehydro-3-deoxyphosphogluconate aldolase / (4S)-4-hydroxy-2-oxoglutarate aldolase: eda (N4264_04795).

[Reaction sequence 3 (genes listed for only part of it)]
1. Sulfate <=> Adenylyl sulfate. ATP + Sulfate <=> Diphosphate + Adenylyl sulfate (R00529, EC 2.7.7.4). Catalysed by sulfate adenylyltransferase: N4264_12470, N4264_24515.
2. Adenylyl sulfate <=> 3'-Phosphoadenylyl sulfate. Reaction R00509. No gene is listed for this step.
3. 3'-Phosphoadenylyl sulfate <=> Sulfite. Thioredoxin + 3'-Phosphoadenylyl sulfate <=> Thioredoxin disulfide + Sulfite + Adenosine 3',5'-bisphosphate (R02021, EC 1.8.4.8). Catalysed by phosphoadenosine phosphosulfate reductase: N4264_24510.
4. Sulfite <=> Hydrogen sulfide. Hydrogen sulfide + 3 NADP+ + 3 H2O <=> Sulfite + 3 NADPH + 3 H+ (R00858, EC 1.8.1.2). Catalysed by sulfite reductase (NADPH) flavoprotein alpha-component: N4264_20820, N4264_24500; sulfite reductase (NADPH) hemoprotein beta-component: cysI (N4264_24505).

[Reaction sequence 4 (genes listed for only part of it)]
1. Acetyl-CoA <=> Pyruvate. 2 Reduced ferredoxin + Acetyl-CoA + CO2 + 2 H+ <=> 2 Oxidized ferredoxin + Pyruvate + CoA (R01196, EC 1.2.7.11). Catalysed by 2-oxoglutarate/2-oxoacid ferredoxin oxidoreductase subunit alpha: N4264_09480; 2-oxoglutarate/2-oxoacid ferredoxin oxidoreductase subunit beta: N4264_09490.
2. Pyruvate <=> Phosphoenolpyruvate. ATP + Pyruvate + H2O <=> AMP + Phosphoenolpyruvate + Orthophosphate (R00199, EC 2.7.9.2). Catalysed by pyruvate, water dikinase: ppsA (N4264_10535).
3. Phosphoenolpyruvate <=> Oxaloacetate. Orthophosphate + Oxaloacetate <=> H2O + Phosphoenolpyruvate + CO2 (R00345, EC 4.1.1.31). Catalysed by phosphoenolpyruvate carboxylase: ppc (N4264_00665).
4. Oxaloacetate <=> (S)-Malate. Reaction R00342 (N4264_21790), as in step 8 of reaction sequence 1.
5. (S)-Malate <=> Fumarate. Reaction R01082 (N4264_18425, N4264_12435), as in step 7 of reaction sequence 1.
6. Fumarate <=> Succinate. Reaction R02164 (sdhA, N4264_18305, sdhC, sdhD), as in step 6 of reaction sequence 1.
7. Succinate <=> Succinyl-CoA. ATP + Succinate + CoA <=> ADP + Orthophosphate + Succinyl-CoA (R00405, EC 6.2.1.5). Catalysed by succinyl-CoA synthetase alpha subunit: sucD (N4264_23605); succinyl-CoA synthetase beta subunit: sucC (N4264_23610).
8. Succinyl-CoA <=> 2-Oxoglutarate. 2 Reduced ferredoxin + Succinyl-CoA + CO2 + 2 H+ <=> 2 Oxidized ferredoxin + 2-Oxoglutarate + CoA (R01197, EC 1.2.7.11, 1.2.7.3). Catalysed by 2-oxoglutarate/2-oxoacid ferredoxin oxidoreductase subunit alpha: N4264_09480; 2-oxoglutarate/2-oxoacid ferredoxin oxidoreductase subunit beta: N4264_09490.
9. 2-Oxoglutarate <=> Isocitrate. Isocitrate + NADP+ <=> 2-Oxoglutarate + CO2 + NADPH + H+ (R00267, EC 1.1.1.42). Catalysed by isocitrate dehydrogenase: icd (N4264_00305).
10. Isocitrate <=> cis-Aconitate. Isocitrate <=> cis-Aconitate + H2O (R01900, EC 4.2.1.3). Catalysed by aconitate hydratase A / 2-methylisocitrate dehydratase: acnA.
11. cis-Aconitate <=> Citrate. Citrate <=> cis-Aconitate + H2O (R01325, EC 4.2.1.3). Catalysed by aconitate hydratase A / 2-methylisocitrate dehydratase: acnA.
12. Citrate <=> (3S)-Citryl-CoA. Reaction R01322. No gene is listed for this step.
13. (3S)-Citryl-CoA <=> Oxaloacetate + Acetyl-CoA. Reaction R00354. No gene is listed for this step.

[Reaction sequence 5 (genes listed for only part of it)]
1. CO2 + D-Ribulose 1,5-bisphosphate <=> 3-Phospho-D-glycerate. Reaction R00024. No gene is listed for this step.
2. 3-Phospho-D-glycerate <=> 3-Phospho-D-glyceroyl phosphate. ATP + 3-Phospho-D-glycerate <=> ADP + 3-Phospho-D-glyceroyl phosphate (R01512, EC 2.7.2.3). Catalysed by phosphoglycerate kinase: N4264_24210.
3. 3-Phospho-D-glyceroyl phosphate <=> D-Glyceraldehyde 3-phosphate. D-Glyceraldehyde 3-phosphate + Orthophosphate + NAD+ <=> 3-Phospho-D-glyceroyl phosphate + NADH + H+ (R01061, EC 1.2.1.12). Catalysed by glyceraldehyde 3-phosphate dehydrogenase (phosphorylating): gap (N4264_04275).
4. D-Glyceraldehyde 3-phosphate <=> Glycerone phosphate (R01015, EC 5.3.1.1). Catalysed by triosephosphate isomerase (TIM): tpiA (N4264_08860).
5. D-Glyceraldehyde 3-phosphate + Glycerone phosphate <=> D-Fructose 1,6-bisphosphate. D-Fructose 1,6-bisphosphate <=> Glycerone phosphate + D-Glyceraldehyde 3-phosphate (R01068, EC 4.1.2.13). Catalysed by fructose-bisphosphate aldolase, class I: N4264_04335.
6. D-Fructose 1,6-bisphosphate <=> D-Fructose 6-phosphate. D-Fructose 1,6-bisphosphate + H2O <=> D-Fructose 6-phosphate + Orthophosphate (R00762, EC 3.1.3.11). Catalysed by fructose-1,6-bisphosphatase I: N4264_01735.
7. D-Fructose 6-phosphate + D-Glyceraldehyde 3-phosphate <=> D-Erythrose 4-phosphate + D-Xylulose 5-phosphate (R01067, EC 2.2.1.1). Catalysed by transketolase: tkt (N4264_04445).
8. D-Erythrose 4-phosphate + Glycerone phosphate <=> Sedoheptulose 1,7-bisphosphate. Sedoheptulose 1,7-bisphosphate <=> Glycerone phosphate + D-Erythrose 4-phosphate (R01829, EC 4.1.2.13). Catalysed by fructose-bisphosphate aldolase, class I: N4264_04335.
9. From the product of step 7: D-Erythrose 4-phosphate + D-Fructose 6-phosphate <=> Sedoheptulose 7-phosphate + D-Glyceraldehyde 3-phosphate. Reaction R08575. No gene is listed for this step.
10. From the product of step 8: Sedoheptulose 1,7-bisphosphate <=> Sedoheptulose 7-phosphate. Reaction R01845. No gene is listed for this step.
11. Sedoheptulose 7-phosphate + D-Glyceraldehyde 3-phosphate <=> D-Ribose 5-phosphate + D-Xylulose 5-phosphate (R01641, EC 2.2.1.1). Catalysed by transketolase: tkt.
12. D-Ribose 5-phosphate <=> D-Ribulose 5-phosphate (R01056, EC 5.3.1.6). Catalysed by ribose 5-phosphate isomerase A: rpiA (N4264_05820).
13. From the product of step 11: D-Xylulose 5-phosphate <=> D-Ribulose 5-phosphate. D-Ribulose 5-phosphate <=> D-Xylulose 5-phosphate (R01529, EC 5.1.3.1). Catalysed by ribulose-phosphate 3-epimerase: rpe (N4264_04150).
14. D-Ribulose 5-phosphate <=> D-Ribulose 1,5-bisphosphate. Reaction R01523. No gene is listed for this step.

[Reaction sequence 6 (genes listed for only part of it)]
1. beta-D-Glucose 6-phosphate <=> D-Glucono-1,5-lactone 6-phosphate. Reaction R02736 (zwf), as in step 1 of reaction sequence 2. Alternatively: beta-D-Glucose 6-phosphate + NAD+ <=> D-Glucono-1,5-lactone 6-phosphate + NADH + H+ (R10907, EC 1.1.1.363). Catalysed by glucose-6-phosphate 1-dehydrogenase: zwf.
2. D-Glucono-1,5-lactone 6-phosphate <=> 6-Phospho-D-gluconate. Reaction R02035 (pgl), as in step 2 of reaction sequence 2.
3. 6-Phospho-D-gluconate <=> D-Ribulose 5-phosphate. Reaction R01528 or R10221. No gene is listed for this step.
4. D-Ribulose 5-phosphate <=> D-Xylulose 5-phosphate. Reaction R01529 (rpe), as in step 13 of reaction sequence 5.
5. From the product of step 3: D-Ribulose 5-phosphate <=> D-Ribose 5-phosphate. Reaction R01056 (rpiA), as in step 12 of reaction sequence 5.
6. D-Ribose 5-phosphate + D-Xylulose 5-phosphate <=> Sedoheptulose 7-phosphate + D-Glyceraldehyde 3-phosphate. Reaction R01641 (tkt), as in step 11 of reaction sequence 5.
7. Sedoheptulose 7-phosphate + D-Glyceraldehyde 3-phosphate <=> D-Erythrose 4-phosphate + D-Fructose 6-phosphate. Reaction R08575. No gene is listed for this step.
8. D-Erythrose 4-phosphate + D-Xylulose 5-phosphate <=> D-Fructose 6-phosphate + D-Glyceraldehyde 3-phosphate. Reaction R01067 (tkt), as in step 7 of reaction sequence 5.
9. D-Fructose 6-phosphate <=> alpha-D-Glucose 6-phosphate. alpha-D-Glucose 6-phosphate <=> D-Fructose 6-phosphate (R13199, EC 5.3.1.9). Catalysed by glucose-6-phosphate isomerase: pgi (N4264_19430).
10. alpha-D-Glucose 6-phosphate <=> beta-D-Glucose 6-phosphate (R02739, EC 5.3.1.9). Catalysed by glucose-6-phosphate isomerase: pgi.

[Reaction sequence 7 (genes listed for only part of it)]
1. Nitrate <=> Nitrite. Nitrite + Acceptor + H2O <=> Nitrate + Reduced acceptor (R00798, EC 1.7.99.-). Catalysed by nitrate reductase / nitrite oxidoreductase, alpha subunit: N4264_12900; nitrate reductase / nitrite oxidoreductase, beta subunit: narH (N4264_12905); nitrate reductase gamma subunit: narI (N4264_12915); nitrate reductase (cytochrome): napA (N4264_13420); nitrate reductase (cytochrome), electron transfer subunit: N4264_13415.
- Alternative to step 1: Nitrate => Nitrite. 2 Ferrocytochrome + Nitrate <=> 2 Ferricytochrome + Nitrite + H2O (R03071, EC 1.9.6.1). Catalysed by nitrate reductase (cytochrome): napA.
2. Nitrite <=> Nitric oxide. Nitric oxide + H2O + Ferricytochrome c <=> Nitrite + Ferrocytochrome c + H+ (R00783, EC 1.7.2.1). Catalysed by nitrite reductase (NO-forming): nirK (N4264_17730). Alternatively: Nitric oxide + H2O + Oxidized azurin <=> Nitrite + Reduced azurin + H+ (R00785, EC 1.7.2.1). Catalysed by nitrite reductase (NO-forming): nirK.
3. Nitric oxide <=> Nitrous oxide. 2 Nitric oxide + 2 Ferrocytochrome c + 2 H+ <=> Nitrous oxide + 2 Ferricytochrome c + H2O (R00294, EC 1.7.2.5). Catalysed by nitric oxide reductase subunit B: N4264_17720.
4. Nitrous oxide <=> Nitrogen. Reaction R02804. No gene is listed for this step.

[Further reactions]
- Acetyl-CoA <=> Malonyl-CoA. ATP + Acetyl-CoA + HCO3- <=> ADP + Orthophosphate + Malonyl-CoA (R00742, EC 6.4.1.2). Catalysed by acetyl-CoA carboxylase, biotin carboxylase subunit: accC (N4264_03790); acetyl-CoA carboxylase carboxyl transferase subunit alpha: N4264_09725, N4264_16315; acetyl-CoA carboxylase carboxyl transferase subunit beta: accD (N4264_19710); acetyl-CoA carboxylase biotin carboxyl carrier protein: accB (N4264_03795).
- 3-Hydroxypropionyl-CoA <=> Propenoyl-CoA. 3-Hydroxypropionyl-CoA <=> Propenoyl-CoA + H2O (R03045, EC 4.2.1.17). Catalysed by 3-hydroxyacyl-CoA dehydrogenase / enoyl-CoA hydratase / 3-hydroxybutyryl-CoA epimerase: N4264_08500.
- Propenoyl-CoA <=> Propanoyl-CoA. Propanoyl-CoA + NADP+ <=> Propenoyl-CoA + NADPH + H+ (R00919, EC 1.3.1.-). Catalysed by acrylyl-CoA reductase (NADPH): N4264_12395.
- Crotonoyl-CoA <=> (S)-3-Hydroxybutanoyl-CoA. (S)-3-Hydroxybutanoyl-CoA <=> Crotonoyl-CoA + H2O (R03026, EC 4.2.1.17). Catalysed by 3-hydroxyacyl-CoA dehydrogenase / enoyl-CoA hydratase / 3-hydroxybutyryl-CoA epimerase: N4264_08500.
- (S)-3-Hydroxybutanoyl-CoA <=> Acetoacetyl-CoA. (S)-3-Hydroxybutanoyl-CoA + NAD+ <=> Acetoacetyl-CoA + NADH + H+ (R01975, EC 1.1.1.35). Catalysed by 3-hydroxyacyl-CoA dehydrogenase / enoyl-CoA hydratase / 3-hydroxybutyryl-CoA epimerase: N4264_08500; 3-hydroxyacyl-CoA dehydrogenase: N4264_17890.
- Acetoacetyl-CoA <=> Acetyl-CoA. 2 Acetyl-CoA <=> CoA + Acetoacetyl-CoA (R00238, EC 2.3.1.16, 2.3.1.9). Catalysed by acetyl-CoA C-acetyltransferase: N4264_02095, N4264_19070; acetyl-CoA acyltransferase: N4264_17895.
- 2-Hydroxymuconate semialdehyde <=> 2-Hydroxymuconate. 2-Hydroxymuconate semialdehyde + NAD+ + H2O <=> 2-Hydroxymuconate + NADH + H+ (R02762, EC 1.2.1.85). Catalysed by aminomuconate-semialdehyde/2-hydroxymuconate-6-semialdehyde dehydrogenase: N4264_19865.
- 2-Hydroxy-5-methyl-cis,cis-muconic semialdehyde <=> 2-Hydroxy-5-methyl-cis,cis-muconate. 2-Hydroxy-5-methyl-cis,cis-muconic semialdehyde + NAD+ + H2O <=> 2-Hydroxy-5-methyl-cis,cis-muconate + NADH + H+ (R05353, EC 1.2.1.85). Catalysed by aminomuconate-semialdehyde/2-hydroxymuconate-6-semialdehyde dehydrogenase: N4264_19865.
- Acetoacetyl-CoA <=> (R)-3-Hydroxybutanoyl-CoA. (R)-3-Hydroxybutanoyl-CoA + NADP+ <=> Acetoacetyl-CoA + NADPH + H+ (R01977, EC 1.1.1.36). Catalysed by acetoacetyl-CoA reductase: phbB (N4264_12510), phbB (N4264_12520).
- Oxaloacetate + Acetyl-CoA <=> Citrate. Citrate + CoA <=> Acetyl-CoA + H2O + Oxaloacetate (R00351, EC 2.3.3.1, 2.3.3.5). Catalysed by citrate synthase: N4264_13275, N4264_24655; 2-methylcitrate synthase: prpC.
- Isocitrate <=> Oxalosuccinate. Isocitrate + NADP+ <=> Oxalosuccinate + NADPH + H+ (R01899, EC 1.1.1.42). Catalysed by isocitrate dehydrogenase: icd.
- Oxalosuccinate <=> 2-Oxoglutarate. Oxalosuccinate <=> 2-Oxoglutarate + CO2 (R00268, EC 1.1.1.42). Catalysed by isocitrate dehydrogenase: icd.
- 2-Oxoglutarate <=> L-Glutamate. L-Glutamate + NADP+ + H2O <=> 2-Oxoglutarate + Ammonia + NADPH + H+ (R00248, EC 1.4.1.13). Catalysed by glutamate synthase (NADPH) large chain: gltB (N4264_02075); glutamate synthase (NADPH) small chain: N4264_02080.
- Glutarate <=> Glutaryl-CoA. Glutarate + Succinyl-CoA <=> Glutaryl-CoA + Succinate (R13035, EC 2.8.3.-). Catalysed by glutaryl-CoA transferase: N4264_06210.
- Glutaryl-CoA <=> Crotonoyl-CoA. Glutaryl-CoA + Electron-transferring flavoprotein <=> Crotonoyl-CoA + Reduced electron-transferring flavoprotein + CO2 (R02488, EC 1.3.8.6). Catalysed by glutaryl-CoA dehydrogenase: N4264_07410.
- L-Lysine <=> D-Lysine (R00460, EC 5.1.1.10). Catalysed by amino-acid racemase: N4264_16605.
- L-2-Aminoadipate 6-semialdehyde <=> L-2-Aminoadipate (R13037). Catalysed by L-aminoadipate-semialdehyde dehydrogenase: N4264_09085.
- Glycine <=> L-Serine. 5,10-Methylenetetrahydrofolate + Glycine + H2O <=> Tetrahydrofolate + L-Serine (R00945, EC 2.1.2.1). Catalysed by glycine hydroxymethyltransferase: N4264_24030.
- 2-Phospho-D-glycerate <=> Phosphoenolpyruvate. 2-Phospho-D-glycerate <=> Phosphoenolpyruvate + H2O (R00658, EC 4.2.1.11). Catalysed by enolase 1/2/3: eno (N4264_08760).
- trans-Cinnamate <=> cis-3-(3-Carboxyethenyl)-3,5-cyclohexadiene-1,2-diol. trans-Cinnamate + Oxygen + NADH + H+ <=> cis-3-(3-Carboxyethenyl)-3,5-cyclohexadiene-1,2-diol + NAD+ (R06783, EC 1.14.12.19). Catalysed by 3-phenylpropionate/trans-cinnamate dioxygenase ferredoxin component: N4264_20840.
- 5-Carboxy-2-pentenoyl-CoA <=> (3S)-3-Hydroxyadipyl-CoA. 5-Carboxy-2-pentenoyl-CoA + H2O <=> (3S)-3-Hydroxyadipyl-CoA (R06942, EC 4.2.1.17). Catalysed by 3-hydroxyacyl-CoA dehydrogenase / enoyl-CoA hydratase / 3-hydroxybutyryl-CoA epimerase: N4264_08500.
- (3S)-3-Hydroxyadipyl-CoA <=> 3-Oxoadipyl-CoA. (3S)-3-Hydroxyadipyl-CoA + NAD+ <=> 3-Oxoadipyl-CoA + NADH + H+ (R06941, EC 1.1.1.35). Catalysed by 3-hydroxyacyl-CoA dehydrogenase / enoyl-CoA hydratase / 3-hydroxybutyryl-CoA epimerase: N4264_08500.
- 3-Oxoadipyl-CoA <=> Succinyl-CoA. Succinyl-CoA + Acetyl-CoA <=> CoA + 3-Oxoadipyl-CoA (R00829, EC 2.3.1.16). Catalysed by acetyl-CoA acyltransferase: N4264_17895.
- Acetate <=> Acetyl-CoA. ATP + Acetate + CoA <=> AMP + Diphosphate + Acetyl-CoA (R00235, EC 6.2.1.1). Catalysed by acetyl-CoA synthetase: acs (N4264_01770).
- 10-Formyltetrahydrofolate <=> 5,10-Methenyltetrahydrofolate. 5,10-Methenyltetrahydrofolate + H2O <=> 10-Formyltetrahydrofolate + H+ (R01655, EC 3.5.4.9). Catalysed by methylenetetrahydrofolate dehydrogenase (NADP+) / methenyltetrahydrofolate cyclohydrolase: folD (N4264_17825).
- 5,10-Methenyltetrahydrofolate <=> 5,10-Methylenetetrahydrofolate. 5,10-Methylenetetrahydrofolate + NADP+ <=> 5,10-Methenyltetrahydrofolate + NADPH (R01220, EC 1.5.1.5). Catalysed by methylenetetrahydrofolate dehydrogenase (NADP+) / methenyltetrahydrofolate cyclohydrolase: folD.
- 5,10-Methylenetetrahydrofolate <=> 5-Methyltetrahydrofolate. 5-Methyltetrahydrofolate + NAD+ <=> 5,10-Methylenetetrahydrofolate + NADH + H+ (R07168, EC 1.5.1.54). Catalysed by methylenetetrahydrofolate reductase (NADH): metF (N4264_06445).
- (2R)-3-Sulfolactate <=> 3-Sulfopyruvate. (2R)-3-Sulfolactate + NAD+ <=> 3-Sulfopyruvate + NADH + H+ (R07136, EC 1.1.1.37). Catalysed by malate dehydrogenase: N4264_21790.
- L-Aspartate <=> 4-Phospho-L-aspartate. ATP + L-Aspartate <=> ADP + 4-Phospho-L-aspartate (R00480, EC 2.7.2.4). Catalysed by bifunctional aspartokinase / homoserine dehydrogenase 1: thrA (N4264_09265), metL (N4264_23170); bifunctional diaminopimelate decarboxylase / aspartate kinase: N4264_21460.
- 4-Phospho-L-aspartate <=> L-Aspartate 4-semialdehyde. L-Aspartate 4-semialdehyde + Orthophosphate + NADP+ <=> 4-Phospho-L-aspartate + NADPH + H+ (R02291, EC 1.2.1.11). Catalysed by aspartate-semialdehyde dehydrogenase: N4264_19745.
- 3-Oxopropanoate <=> Acetyl-CoA. 3-Oxopropanoate + CoA + NAD+ <=> Acetyl-CoA + CO2 + NADH + H+ (R00705, EC 1.2.1.18, 1.2.1.27). Catalysed by malonate-semialdehyde dehydrogenase (acetylating) / methylmalonate-semialdehyde dehydrogenase: N4264_03925.
- 3-Oxopropanoate <=> Acetyl-CoA. 3-Oxopropanoate + CoA + NADP+ <=> Acetyl-CoA + CO2 + NADPH + H+ (R00706, EC 1.2.1.18). Catalysed by malonate-semialdehyde dehydrogenase (acetylating) / methylmalonate-semialdehyde dehydrogenase: N4264_03925.
- D-Fructose 6-phosphate <=> D-Fructose 1,6-bisphosphate. ATP + D-Fructose 6-phosphate <=> ADP + D-Fructose 1,6-bisphosphate (R00756, EC 2.7.1.11). Catalysed by ATP-dependent phosphofructokinase / diphosphate-dependent phosphofructokinase: N4264_05130.
- (S)-Malate <=> Pyruvate + CO2. (S)-Malate + NADP+ <=> Pyruvate + CO2 + NADPH + H+ (R00216, EC 1.1.1.40). Catalysed by malate dehydrogenase (oxaloacetate-decarboxylating)(NADP+): N4264_04055.
- 3-(Methylthio)propanoyl-CoA <=> 3-(Methylthio)acryloyl-CoA. 3-(Methylthio)propanoyl-CoA + Acceptor <=> 3-(Methylthio)acryloyl-CoA + Reduced acceptor (R11130, EC 1.3.99.41). Catalysed by 3-(methylsulfanyl)propanoyl-CoA dehydrogenase: N4264_07080.
- Nitrate <=> Nitrite. Nitrate + Hydroquinone <=> Nitrite + Quinone + H2O (R09497, EC 1.7.5.1). Catalysed by nitrate reductase / nitrite oxidoreductase, alpha subunit: N4264_12900; nitrate reductase / nitrite oxidoreductase, beta subunit: narH; nitrate reductase gamma subunit: narI.
- Glycolate <=> Glyoxylate. Glycolate + Oxygen <=> Glyoxylate + Hydrogen peroxide (R00475, EC 1.1.3.15). Catalysed by glycolate dehydrogenase iron-sulfur subunit: N4264_04215.
- Glycolate <=> Glyoxylate. Glycolate + Acceptor <=> Glyoxylate + Reduced acceptor (R00476, EC 1.1.99.14). Catalysed by glycolate dehydrogenase iron-sulfur subunit: N4264_04215.
- Fumarate + Acetoacetate <=> 4-Fumarylacetoacetate. Acetoacetate + Fumarate <=> 4-Fumarylacetoacetate + H2O (R01364, EC 3.7.1.2). Catalysed by fumarylacetoacetate (FAA) hydrolase: N4264_06025.
- (S)-Malate <=> Glyoxylate. (S)-Malate + CoA <=> Acetyl-CoA + H2O + Glyoxylate (R00472, EC 2.3.3.9). Catalysed by malate synthase: aceB (N4264_02360).
- Pyruvate <=> Phosphoenolpyruvate. ATP + Pyruvate <=> ADP + Phosphoenolpyruvate (R00200, EC 2.7.1.40). Catalysed by pyruvate kinase: pyk (N4264_04315).
- Pyruvate <=> Acetyl-CoA. Pyruvate + CoA + NAD+ <=> Acetyl-CoA + CO2 + NADH + H+ (R00209, EC 1.2.1.104). Catalysed by pyruvate dehydrogenase E1 component: aceE (N4264_04060); dihydrolipoyl dehydrogenase: lpdA (N4264_12405), lpdA (N4264_25100); pyruvate dehydrogenase E2 component (dihydrolipoyllysine-residue acetyltransferase): N4264_25110.

The pathway described above: Microbial metabolism in diverse environments - Tahibacter amnicola
KEGG pathway tamn01120
Class: Pathway map
